No description (dengxiao01/model_contorl), a genome-scale metabolic model of Aspergillus fumigatus Af293: subsystems with one or two reactions
The model file names no subsystems; reactions are grouped by the subsystem or pathway that their identifiers have in BiGG, VMH, KEGG or MetaCyc, so a group may be only a fragment of its pathway.

Threonine and Lysine Metabolism
1. mnxr188379, EC 4.2.1.-, 4.2.1.114, 4.2.1.36
   (2R)-homocitrate <=> cis-homoaconitate + H2O  (generic compartment 1)
   Genes: acoA;Afu6g12930
2. mnxr100552, EC 4.2.1.114, 4.2.1.36
   cis-homoaconitate + H2O <=> (2R,3S)-homoisocitrate  (generic compartment 1)
   Genes: lys4;lysF;AFUA_5G08890

Amino acid metabolism: Proline and Arginine metabolism
1. mnxr102221, EC 2.3.1.35
   N-acetyl-L-glutamate + L-ornithine <=> L-glutamate + N(2)-acetyl-L-ornithine  (generic compartment 1)
   Genes: argJ

Phenylalanine, tyrosine and tryptophan biosynthesis
1. mnxr103226, EC 2.5.1.19
   3-phosphoshikimate + phosphoenolpyruvate <=> 5-O-(1-carboxyvinyl)-3-phosphoshikimate + phosphate  (generic compartment 1)
   Genes: aroM;AfA35g10.13;AFUA_1G13740

Tyrosine metabolism
1. mnxr104992, EC 1.10.3.1, 1.14.18.1
   2 L-dopa + O2 <=> 2 L-dopaquinone + 2 H2O  (generic compartment 1)
   Genes: tyr1;AFUA_1G17430
2. mnxr94843, EC 1.13.11.27
   CO2 + homogentisate <=> 3-(4-hydroxyphenyl)pyruvate + O2  (generic compartment 1)
   Genes: hppD or AFUA_4G10620

UREA CYCLE
1. mnxr105153, EC 3.5.1.5
   urea + 2 H(+) + H2O <=> CO2 + 2 NH4(+)  (generic compartment 1)
   Genes: ure1;AFUA_1G04560

NADH repair
1. mnxr106402, EC 4.2.1.93
   NADH + H(+) + ADP + phosphate <=> (6S)-NADHX + ATP  (generic compartment 1)
   Genes: AFUA_2G10120
2. mnxr113637, EC 5.1.99.-, 5.1.99.6
   (6S)-NADHX <=> (6R)-NADHX  (generic compartment 1)
   Genes: AFUA_5G08360

Pentose and glucuronate interconversions
1. mnxr112900, EC 1.1.1.307
   NADH + D-xylose + H(+) <=> xylitol + NAD(+)  (generic compartment 1)
   Genes: xyl1;AFUA_1G04820
2. mnxr146765, EC 1.1.1.14, 1.1.1.9
   NADH + H(+) + D-xylulose <=> xylitol + NAD(+)  (generic compartment 1)
   Genes: xdhA;AFUA_7G02550

Indole alkaloid biosynthesis
1. mnxr113497, EC 1.1.1.332
   chanoclavine-I + NAD(+) <=> NADH + chanoclavine-I aldehyde + H(+)  (generic compartment 1)
   Genes: easD;fgaDH;AFUA_2G18000

chanoclavine I aldehyde biosynthesis
1. mnxr113532, EC 2.1.1.261
   4-(3-methylbut-2-enyl)-L-abrine + S-adenosyl-L-homocysteine + H(+) <=> (S)-S-adenosyl-L-methionine + 4-(3-methylbut-2-enyl)-L-tryptophan  (generic compartment 1)
   Genes: easF;fgaMT;AFUA_2G18060
2. mnxr147389, EC 2.5.1.34
   4-(3-methylbut-2-enyl)-L-tryptophan + diphosphate <=> dimethylallyl diphosphate + L-tryptophan  (generic compartment 1)
   Genes: dmaW;fgaPT2;AFUA_2G18040

NADPH repair (prokaryotes)
1. mnxr113638, EC 5.1.99.-, 5.1.99.6
   (6S)-NADPHX <=> (6R)-NADPHX  (generic compartment 1)
   Genes: AFUA_5G08360

NADPH repair (eukaryotes)
1. mnxr113645, EC 4.2.1.93
   H(+) + ADP + NADPH + phosphate <=> (6S)-NADPHX + ATP  (generic compartment 1)
   Genes: AFUA_2G10120

fumitremorgin C biosynthesis
1. mnxr113696, EC 2.5.1.106
   tryprostatin B + diphosphate <=> brevianamide F + dimethylallyl diphosphate  (generic compartment 1)
   Genes: ftmPT1;ftmB;AFUA_8G00210
2. mnxr113915, EC 2.1.1.293
   6-hydroxytryprostatin B + (S)-S-adenosyl-L-methionine <=> tryprostatin A + S-adenosyl-L-homocysteine + H(+)  (generic compartment 1)
   Genes: ftmMT;ftmD;AFUA_8G00200

fumitremorgin A biosynthesis
1. mnxr113797, EC 2.5.1.110
   12alpha,13alpha-dihydroxyfumitremorgin C + dimethylallyl diphosphate <=> diphosphate + fumitremorgin B  (generic compartment 1)
   Genes: ftmPT2;ftmH;AFUA_8G00250

pyoverdine I biosynthesis
1. mnxr114105, EC 1.14.13.195, 1.14.13.196
   NADP(+) + N(5)-hydroxy-L-ornithine + H2O <=> O2 + NADPH + L-ornithine  (generic compartment 1)
   Genes: sidA;Afu2g07680

Cofactor and Prosthetic Group Biosynthesis
1. mnxr115959, EC 2.5.1.-, 2.5.1.141
   (2E,6E)-farnesyl diphosphate + heme b + H2O <=> Fe(II)-heme o + diphosphate  (generic compartment 1)
   Genes: cox10;AFUA_4G08340

Phenylalanine metabolism
1. mnxr116062, EC 1.10.3.1, 1.14.18.1
   L-dopaquinone + H2O <=> O2 + L-tyrosine  (generic compartment 1)
   Genes: tyr1;AFUA_1G17430

tRNA splicing I
1. mnxr116282, EC 3.1.3.84
   ADP-ribose + phosphate <=> 2 H(+) + ADP-D-ribose 1''-phosphate + H2O  (generic compartment 1)
   Genes: poa1;AFUA_1G16556

Nitrogen metabolism
1. mnxr138188, EC 4.2.1.104
   2 CO2 + NH4(+) <=> 3 H(+) + hydrogencarbonate + cyanate  (generic compartment 1)
   Genes: cyn1;AFUA_2G16530

Carbohydrates and related molecules
1. mnxr145606, EC 3.1.3.62, 3.1.3.8
   1D-myo-inositol hexakisphosphate + H2O <=> 1D-myo-inositol 1,2,4,5,6-pentakisphosphate + phosphate  (generic compartment 1)
   Genes: phyA;phyA3;AFUA_4G08630

Xylose Metabolism
1. mnxr146762, EC 1.1.1.21, 1.1.1.307
   D-xylose + H(+) + NADPH <=> NADP(+) + xylitol  (generic compartment 1)
   Genes: xyl1;AFUA_1G04820

Sesquiterpenoid and triterpenoid biosynthesis
1. mnxr150599, EC 5.4.99.32
   (S)-2,3-epoxysqualene <=> (17Z)-protosta-17(20),24-dien-3beta-ol  (generic compartment 1)
   Genes: helA;osc3;pdsA;AFUA_4G14770

Glutathione metabolism
1. mnxr151821, EC 4.3.2.9
   an L-alpha-amino acid + 5-oxo-L-proline <=> an alpha-(gamma-L-glutamyl)-L-amino acid  (generic compartment 1)
   Genes: gliK;AFUA_6G09700

solasodine glycosylation
1. mnxr152313, EC 2.4.1.173
   UDP + a sterol 3-beta-D-glucoside <=> UDP-alpha-D-glucose + a sterol  (generic compartment 1)
   Genes: atg26;AFUA_2G02220

Biomass and maintenance functions
1. mnxr153054, EC 2.3.1.193, 2.7.1.1, 2.7.1.2, 2.7.11.24, 3.1.3.1, 3.1.3.2, 3.1.3.29, 3.4.21.53, 3.6.1.-, 3.6.1.15, 3.6.1.3, 3.6.1.5, 3.6.1.8, 3.6.2.1, 3.6.3.1, 3.6.3.10, 3.6.3.11, 3.6.3.12, 3.6.3.14, 3.6.3.15, 3.6.3.16, 3.6.3.17, 3.6.3.18, 3.6.3.19, 3.6.3.2, 3.6.3.20, 3.6.3.21, 3.6.3.22, 3.6.3.23, 3.6.3.24, 3.6.3.25, 3.6.3.26, 3.6.3.27, 3.6.3.28, 3.6.3.29, 3.6.3.3, 3.6.3.30, 3.6.3.31, 3.6.3.32, 3.6.3.33, 3.6.3.34, 3.6.3.35, 3.6.3.36, 3.6.3.37, 3.6.3.38, 3.6.3.39, 3.6.3.4, 3.6.3.40, 3.6.3.41, 3.6.3.42, 3.6.3.43, 3.6.3.44, 3.6.3.46, 3.6.3.47, 3.6.3.48, 3.6.3.49, 3.6.3.5, 3.6.3.50, 3.6.3.51, 3.6.3.52, 3.6.3.53, 3.6.3.54, 3.6.3.55, 3.6.3.6, 3.6.3.7, 3.6.3.8, 3.6.3.9, 3.6.4.1, 3.6.4.10, 3.6.4.11, 3.6.4.12, 3.6.4.13, 3.6.4.2, 3.6.4.3, 3.6.4.4, 3.6.4.5, 3.6.4.6, 3.6.4.7, 3.6.4.8, 3.6.4.9, 5.6.1.1, 5.6.1.7, 5.6.1.8, 7.1.2.1, 7.1.2.2, 7.6.2.1, 7.6.2.2
   H(+) + ADP + phosphate <=> ATP + H2O  (generic compartment 1)
   Genes: chl1;AFUA_3G05590 or dbp10;AfA12H2.09c;AFUA_6G11120 or dbp2;AFUA_2G10750 or dbp3;AFUA_2G06310 or dbp4;AfA12H2.06;AFUA_6G11070 or dbp5;AFUA_2G01210 or dbp7;AFUA_5G11050 or dbp8;AFUA_3G10890 or dbp9;AFUA_2G13980 or ded1;AFUA_4G07660 or dhh1;AFUA_3G05430 or drs1;AFUA_1G14990 or fal1;AFUA_5G02410 or has1;AFUA_4G13330 or tif1;tif41;AFUA_3G08160 or ino80;AFUA_5G06260 or ku80;AFUA_2G02620 or mak5;AFUA_6G08900 or mph1;AFUA_1G03050 or mrh4;AFUA_2G08480 or mss116;AFUA_1G15620 or prp28;AFUA_4G09020 or prp5;AFUA_1G10050 or rok1;AFUA_1G16290 or rrp3;AFUA_1G06220 or rvb1;AFUA_4G10730 or rvb2;AFUA_1G02410 or spb4;AFUA_3G13280 or sub2;AFUA_6G02630 or swr1;AFUA_7G02370

Transport
1. mnxr167503c1c2
   a 1,2-diacyl-sn-glycero-3-phospho-(1D-myo-inositol) [generic compartment 1] <=> a 1,2-diacyl-sn-glycero-3-phospho-(1D-myo-inositol) [generic compartment 2]
   Genes: sfh5;AFUA_5G03690

emodin biosynthesis
1. mnxr177391
   emodin + H(+) + H2O <=> emodin anthrone + O2  (generic compartment 1)
   Genes: tpcL;tynL;AFUA_4G14480
2. mnxr194238
   atrochrysone carboxylate + H(+) <=> atrochrysone + CO2  (generic compartment 1)
   Genes: tpcK;tynK;AFUA_4G14470

Nucleotides
1. mnxr188820, EC 2.7.7.4
   adenosine 5'-phosphosulfate + diphosphate <=> H(+) + ATP + sulfate  (generic compartment 1)
   Genes: met3;sC;AFUA_3G06530

Glyoxylate and dicarboxylate metabolism
1. mnxr191124, EC 4.1.3.1
   D-threo-isocitrate <=> succinate + glyoxylate  (generic compartment 1)
   Genes: icl1;icl;AFUA_4G13510

ROS Detoxification
1. mnxr191196, EC 1.15.1.1
   2 superoxide + 2 H(+) <=> H2O2 + O2  (generic compartment 1)
   Genes: sodC;AFUA_5G09240 or sodB;AFUA_1G14550
2. mnxr96455, EC 1.11.1.21, 1.11.1.6, 1.14.18.1
   2 H2O2 <=> O2 + 2 H2O  (generic compartment 1)
   Genes: catA;AFUA_6G03890 or catB;cat1;AFUA_3G02270 or katG;CAT2;AFUA_8G01670

Riboflavin metabolism
1. mnxr192610, EC 2.7.1.26
   FMN + H(+) + ADP <=> riboflavin + ATP  (generic compartment 1)
   Genes: fmn1;AFUA_2G05820

Methionine and cysteine metabolism
1. mnxr95227, EC 1.13.11.54
   2 H(+) + 4-methylsulfanyl-2-oxobutanoate + formate <=> 1,2-dihydroxy-5-(methylsulfanyl)pent-1-en-3-one + O2  (generic compartment 1)
   Genes: adi1;AFUA_6G04430